One subsystem of AGORA 1.03 Streptococcus gordonii str. Challis substr. CH1, a genome-scale metabolic model of Streptococcus gordonii str. Challis substr. CH1: 13 reactions and 12 genes.

1. aspartate kinase, irreversible
   L-aspartate(1-) + ATP => 4-Phospho-L-aspartate + ADP  (cytosol)
   Genes: g.1638.peg.1770 or g.1638.peg.1770

2. aspartate-semialdehyde dehydrogenase, EC 1.2.1.11
   L-Aspartate 4-semialdehyde + NADP+ + phosphate <=> 4-Phospho-L-aspartate + H+ + NADPH  (cytosol)
   Genes: 467705.8.peg.1169

3. choline dehydrogenase, EC 1.1.1, 1.1.1.1
   Choline + NAD+ => betaine aldehyde + H+ + NADH  (cytosol)
   Genes: g.1638.peg.911 or g.1638.peg.1865 or g.1638.peg.644

4. glycine cleavage complex, EC 2.1.2.10
   S-Aminomethyldihydrolipoylprotein + 5,6,7,8-Tetrahydrofolate => Dihydrolipolprotein + 5,10-Methylenetetrahydrofolate + Ammonium  (cytosol)
   Genes: g.1638.peg.1848

5. Glycine Hydroxymethyltransferase, Reversible, EC 2.1.2.1
   L-serine + 5,6,7,8-Tetrahydrofolate <=> Glycine + H2O + 5,10-Methylenetetrahydrofolate  (cytosol)
   Genes: 467705.8.peg.1114

6. homoserine dehydrogenase (NADH)
   L-homoserine + NAD+ <=> L-Aspartate 4-semialdehyde + H+ + NADH  (cytosol)
   Genes: 467705.8.peg.770

7. homoserine dehydrogenase (NADPH), EC 1.1.1.3
   L-homoserine + NADP+ <=> L-Aspartate 4-semialdehyde + H+ + NADPH  (cytosol)
   Genes: 467705.8.peg.770

8. homoserine kinase, EC 2.7.1.39
   ATP + L-homoserine => ADP + H+ + O-phosphonato-L-homoserine(2-)  (cytosol)
   Genes: 467705.8.peg.771

9. Threonine Synthase, EC 4.2.3.1
   H2O + O-phosphonato-L-homoserine(2-) => phosphate + L-threonine  (cytosol)
   Genes: 467705.8.peg.140

10. L-Threonine Deaminase, EC 4.3.1.19
   L-threonine => 2-Oxobutanoate + Ammonium  (cytosol)
   Genes: 467705.8.peg.522

11. 3-Phospho-D-glycerateNAD+ 2-oxidoreductase
   3-Phospho-D-glycerate + NAD+ <=> 3-phosphonatooxypyruvate(3-) + H+ + NADH  (cytosol)

12. Phosphoserine Transaminase, EC 2.6.1.52
   3-phosphonatooxypyruvate(3-) + L-glutamate(1-) => 2-Oxoglutarate + O-Phospho-L-serine  (cytosol)

13. Phosphoserine Phosphatase (L-Serine), EC 3.1.3.3
   H2O + O-Phospho-L-serine => phosphate + L-serine  (cytosol)
   Genes: 467705.8.peg.1387

Subsystem: Glycine, serine, alanine, and threonine metabolism